Path2Models BMID000000142334: Folate biosynthesis
Organism: Shigella flexneri serotype X (strain 2002017)
23 reactions and 20 genes.
The model assigns no subsystems; reactions are grouped by the KEGG pathway of their KEGG reaction, so a group may be only a fragment of its pathway. Arrows are two-way because the pipeline did not curate directions.

1. dihydrofolate:NAD+ oxidoreductase, EC 1.5.1.3
   H(+) + NADH(2-) + folate <-> dihydrofolate(2-) + NAD(+)  (intracellular)
   Genes: SFxv_0047 or SFxv_4142a

2. 5,6,7,8-tetrahydrofolate:NAD+ oxidoreductase, EC 1.5.1.3
   H(+) + NADH(2-) + dihydrofolate(2-) <-> (6S)-5,6,7,8-tetrahydrofolate + NAD(+)  (intracellular)
   Genes: SFxv_0047 or SFxv_1823 or SFxv_4142a

3. 5,6,7,8-tetrahydrofolate:NAD+ oxidoreductase, EC 1.5.1.3
   2 H(+) + 2 NADH(2-) + folate <-> (6S)-5,6,7,8-tetrahydrofolate + 2 NAD(+)  (intracellular)
   Genes: SFxv_0047 or SFxv_4142a

4. 5,6,7,8-tetrahydrofolate:NADP+ oxidoreductase, EC 1.5.1.3
   H(+) + dihydrofolate(2-) + NADPH <-> NADP(+) + (6S)-5,6,7,8-tetrahydrofolate  (intracellular)
   Genes: SFxv_0047 or SFxv_1823 or SFxv_4142a

5. dihydrofolate:NADP+ oxidoreductase, EC 1.5.1.3
   H(+) + NADPH + folate <-> dihydrofolate(2-) + NADP(+)  (intracellular)
   Genes: SFxv_0047 or SFxv_4142a

6. 7,8-dihydropteroate:L-glutamate ligase (ADP-forming), EC 6.3.2.12, 6.3.2.17
   H(+) + dihydrofolate(2-) + ADP + phosphate <-> ATP + L-glutamate + 7,8-dihydropteroate  (intracellular)
   Genes: SFxv_2636

7. 2-amino-4-hydroxy-6-hydroxymethyl-7,8-dihydropteridine-diphosphate:4-aminobenzoate 2-amino-4-hydroxydihydropteridine-6-methenyltransferase, EC 2.5.1.15
   2-Amino-4-hydroxy-6-hydroxymethyl-7,8-dihydropteridine diphosphate + 4-aminobenzoate <-> diphosphate(3-) + 7,8-dihydropteroate  (intracellular)
   Genes: SFxv_3530 or SFxv_5150

8. 2-amino-4-hydroxy-6-hydroxymethyl-7,8-dihydropteridine:4-aminobenzoate 2-amino-4-hydroxydihydropteridine-6-methenyltransferase, EC 2.5.1.15
   H2O + 7,8-dihydropteroate <-> 4-aminobenzoate + 2-amino-6-(hydroxymethyl)-7,8-dihydropteridin-4-ol  (intracellular)
   Genes: SFxv_3530 or SFxv_5150

9. ATP:2-amino-4-hydroxy-6-hydroxymethyl-7,8-dihydropteridine 6'-pyrophosphotransferase, EC 2.7.6.3
   H(+) + 2-Amino-4-hydroxy-6-hydroxymethyl-7,8-dihydropteridine diphosphate + AMP <-> ATP + 2-amino-6-(hydroxymethyl)-7,8-dihydropteridin-4-ol  (intracellular)
   Genes: SFxv_0141

10. 2-amino-4-hydroxy-6-(D-erythro-1,2,3-trihydroxypropyl)-7,8-dihydropteridine glycolaldehyde-lyase, EC 4.1.2.25
   7,8-dihydroneopterin <-> glycolaldehyde + 2-amino-6-(hydroxymethyl)-7,8-dihydropteridin-4-ol  (intracellular)
   Genes: SFxv_3403

11. 4-amino-4-deoxychorismate pyruvate-lyase, EC 4.1.3.38
   H(+) + pyruvate + 4-aminobenzoate <-> 4-amino-4-deoxychorismate(1-)  (intracellular)
   Genes: SFxv_1252

12. chorismate:L-glutamine aminotransferase, EC 2.6.1.85
   chorismate(2-) + L-glutamine zwitterion <-> 4-amino-4-deoxychorismate(1-) + L-glutamate  (intracellular)
   Genes: SFxv_1603 or SFxv_3690

13. Tetrahydrofolyl-[Glu](n):L-glutamate gamma-ligase (ADP-forming), EC 6.3.2.17
   Tetrahydrofolyl-[Glu](n) + ATP + L-glutamate <-> Tetrahydrofolyl-[Glu](n) + ADP + phosphate  (intracellular)
   Genes: SFxv_2636

14. Tetrahydrofolate:L-glutamate gamma-ligase (ADP-forming), EC 6.3.2.17
   ATP + (6S)-5,6,7,8-tetrahydrofolate + L-glutamate <-> a tetrahydrofolate-glutamate + ADP + phosphate  (intracellular)
   Genes: SFxv_2636

15. GTP 8,9-lyase (cyclic pyranopterin monophosphate-forming), EC 4.1.99.18
   H2O + GTP <-> diphosphate(3-) + cyclic pyranopterin monophosphate hydrate  (intracellular)
   Genes: SFxv_0797 or SFxv_0799

16. R09395
   cyclic pyranopterin monophosphate hydrate + 2 a sulfur acceptor <-> Molybdopterin  (intracellular)
   Genes: SFxv_0800 or SFxv_0801

17. 5,6,7,8-tetrahydrofolate:NADP+ oxidoreductase, EC 1.5.1.3
   2 H(+) + 2 NADPH + folate <-> 2 NADP(+) + (6S)-5,6,7,8-tetrahydrofolate  (intracellular)
   Genes: SFxv_0047 or SFxv_4142a

18. 7-aminomethyl-7-carbaguanine:NADP+ oxidoreductase, EC 1.7.1.13
   3 H(+) + 7-cyano-7-deazaguanine + 2 NADPH <-> 7-ammoniomethyl-7-deazaguanine + 2 NADP(+)  (intracellular)
   Genes: SFxv_3079

19. 7-carboxy-7-carbaguanine:ammonia ligase (ADP-forming), EC 6.3.4.20
   H(+) + H2O + 7-cyano-7-deazaguanine + ADP + phosphate <-> NH4(+) + ATP + 7-carboxy-7-deazaguanine  (intracellular)
   Genes: SFxv_0432

20. 6-carboxy-5,6,7,8-tetrahydropterin ammonia-lyase, EC 4.3.99.3
   H(+) + 6-carboxy-5,6,7,8-tetrahydropterin <-> NH4(+) + 7-carboxy-7-deazaguanine  (intracellular)
   Genes: SFxv_3060

21. 2-Amino-4-hydroxy-6-(erythro-1,2,3-trihydroxypropyl) dihydropteridine triphosphate phosphohydrolase (alkaline optimum), EC 3.1.3.1
   3 H2O + 7,8-dihydroneopterin 3'-triphosphate(4-) <-> 2 H(+) + 3 phosphate + 7,8-dihydroneopterin  (intracellular)
   Genes: SFxv_0243

22. 2-amino-4-hydroxy-6-(erythro-1,2,3-trihydroxypropyl) dihydropteridine triphosphate lyase, EC 4.2.3.12
   H(+) + triphosphate(4-) + 6-pyruvoyl-5,6,7,8-tetrahydropterin <-> H(+) + 7,8-dihydroneopterin 3'-triphosphate(4-)  (intracellular)
   Genes: SFxv_3050

23. 7,8-dihydroneopterin 3'-triphosphate acetaldehyde-lyase (6-carboxy-5,6,7,8-tetrahydropterin and triphosphate-forming), EC 4.1.2.50
   H(+) + H2O + 7,8-dihydroneopterin 3'-triphosphate(4-) <-> 2 H(+) + 6-carboxy-5,6,7,8-tetrahydropterin + triphosphate(4-) + acetaldehyde  (intracellular)
   Genes: SFxv_3050

Genes: SFxv_0047, SFxv_1823, SFxv_4142a, SFxv_1603, SFxv_3690, SFxv_1252, SFxv_2636, SFxv_3530, SFxv_5150, SFxv_0141, SFxv_3403, SFxv_0243, SFxv_3050, SFxv_0797, SFxv_0799, SFxv_0800, SFxv_0801, SFxv_3060, SFxv_0432, SFxv_3079